One subsystem of Leuconostoc_mesenteroides_subsp_cremoris_ATCC_19254 (opencobra/cobratoolbox), a genome-scale metabolic model of Leuconostoc mesenteroides: 3 reactions and 4 genes.

reaction | equation | compartment | EC | gene rule | PMID
Alanyl Aminopeptidase (Cys-Gly) | L-cysteinylglycine + H2O => L-cysteine + Glycine | cytosol | 3.4.11.1, 3.4.11.2, 3.4.11.23 | 586220.3.peg.256 or 586220.3.peg.78 | -
Gamma-Glutamylcysteine Synthetase | ATP + L-cysteine + L-glutamate(1-) => ADP + gamma-L-Glutamyl-L-cysteine + H+ + phosphate | cytosol | 6.3.2.2 | 586220.3.peg.1083 | -
Glutathione Peroxidase | 2 Reduced glutathione + Hydrogen peroxide => Oxidized glutathione + 2 H2O | cytosol | - | 586220.3.peg.1586 | -

Subsystem: Glutathione metabolism